Metabolic pathways - Terrabacter sp. C0L_2 (part 3 of 7)
KEGG pathway ted01100
Organism: Terrabacter sp. C0L_2 (Prokaryotes > Bacteria > Actinomycetota > Terrabacter)
Derived from the reference map by orthology, which does not show that the pathway is active here.

Reductive citrate cycle (Arnon-Buchanan cycle) (module M00173, partly present)
(2) Pyruvate <=> Phosphoenolpyruvate. ATP + Pyruvate + H2O <=> AMP + Phosphoenolpyruvate + Orthophosphate (R00199, EC 2.7.9.2). Catalysed by pyruvate, water dikinase: ppsA (U5C87_14840). Alternatively: ATP + Pyruvate + Orthophosphate <=> AMP + Phosphoenolpyruvate + Diphosphate (R00206, EC 2.7.9.1). Catalysed by pyruvate, orthophosphate dikinase: ppdK (U5C87_01555).
(3) Phosphoenolpyruvate <=> Oxaloacetate. Orthophosphate + Oxaloacetate <=> H2O + Phosphoenolpyruvate + CO2 (R00345, EC 4.1.1.31). Catalysed by phosphoenolpyruvate carboxylase: ppc (U5C87_09850).
* Alternative to steps 2-3: Pyruvate <=> Oxaloacetate. ATP + Pyruvate + HCO3- <=> ADP + Orthophosphate + Oxaloacetate (R00344, EC 6.4.1.1). Catalysed by pyruvate carboxylase: U5C87_11750.
(4) Oxaloacetate <=> (S)-Malate. Reaction R00342 (U5C87_10790), as in step 10 of module M00009.
(5) (S)-Malate <=> Fumarate. Reaction R01082 (U5C87_21090, U5C87_09325), as in step 9 of module M00009.
(6) Fumarate <=> Succinate. Reaction R02164 (U5C87_11075, U5C87_11070, U5C87_11080), as in step 8 of module M00009.
(7) Succinate <=> Succinyl-CoA. Reaction R00405 (sucD, sucC), as in step 7 of module M00009.
(8) Succinyl-CoA <=> 2-Oxoglutarate. Reaction R01197 (U5C87_09350, U5C87_09345), as in the alternative to steps 4-5 of module M00009.
(9) 2-Oxoglutarate <=> Isocitrate. Reaction R00267 (U5C87_08405), as in step 3 of module M00009.
(10) Isocitrate <=> cis-Aconitate. Reaction R01900 (acnA), as in step 2 of module M00009.
(11) cis-Aconitate <=> Citrate. Reaction R01325 (acnA), as in step 2 of module M00009.
(12) Citrate <=> (3S)-Citryl-CoA. Reaction R01322. No gene is listed for this step.
(13) (3S)-Citryl-CoA <=> Oxaloacetate + Acetyl-CoA. Reaction R00354. No gene is listed for this step.

Tetrahydrofolate biosynthesis, GTP => THF (module M00126, partly present)
(1) GTP <=> Formamidopyrimidine nucleoside triphosphate. GTP + H2O <=> Formamidopyrimidine nucleoside triphosphate (R00428, EC 3.5.4.16). Catalysed by GTP cyclohydrolase IA: folE (U5C87_08740), folE (U5C87_12630).
(2) Formamidopyrimidine nucleoside triphosphate <=> 2,5-Diaminopyrimidine nucleoside triphosphate. Formamidopyrimidine nucleoside triphosphate + H2O <=> 2,5-Diaminopyrimidine nucleoside triphosphate + Formate (R05046, EC 3.5.4.16). Catalysed by GTP cyclohydrolase IA: folE.
(3) 2,5-Diaminopyrimidine nucleoside triphosphate <=> 2,5-Diamino-6-(5'-triphosphoryl-3',4'-trihydroxy-2'-oxopentyl)-amino-4-oxopyrimidine (R05048, EC 3.5.4.16). Catalysed by GTP cyclohydrolase IA: folE.
(4) 2,5-Diamino-6-(5'-triphosphoryl-3',4'-trihydroxy-2'-oxopentyl)-amino-4-oxopyrimidine <=> 7,8-Dihydroneopterin 3'-triphosphate. 7,8-Dihydroneopterin 3'-triphosphate + H2O <=> 2,5-Diamino-6-(5'-triphosphoryl-3',4'-trihydroxy-2'-oxopentyl)-amino-4-oxopyrimidine (R04639, EC 3.5.4.16). Catalysed by GTP cyclohydrolase IA: folE.
(5) 7,8-Dihydroneopterin 3'-triphosphate <=> Dihydroneopterin phosphate. Reaction R04638. No gene is listed for this step.
(6) Dihydroneopterin phosphate <=> 7,8-Dihydroneopterin. Reaction R04621. No gene is listed for this step.
* Alternative to steps 5-6: 7,8-Dihydroneopterin 3'-triphosphate <=> 7,8-Dihydroneopterin. 7,8-Dihydroneopterin 3'-triphosphate + 3 H2O <=> 7,8-Dihydroneopterin + 3 Orthophosphate (R04620, EC 3.1.3.1). Catalysed by alkaline phosphatase D: U5C87_03445, U5C87_08140.
(7) 7,8-Dihydroneopterin <=> 6-(Hydroxymethyl)-7,8-dihydropterin. 7,8-Dihydroneopterin <=> Glycolaldehyde + 6-(Hydroxymethyl)-7,8-dihydropterin (R03504, EC 4.1.2.25). Catalysed by dihydroneopterin aldolase / 2-amino-4-hydroxy-6-hydroxymethyldihydropteridine diphosphokinase: folK (U5C87_08750).
(8) 6-(Hydroxymethyl)-7,8-dihydropterin <=> 6-Hydroxymethyl-7,8-dihydropterin diphosphate. ATP + 6-(Hydroxymethyl)-7,8-dihydropterin <=> AMP + 6-Hydroxymethyl-7,8-dihydropterin diphosphate (R03503, EC 2.7.6.3). Catalysed by dihydroneopterin aldolase / 2-amino-4-hydroxy-6-hydroxymethyldihydropteridine diphosphokinase: folK.
(9) From the product of step 7: 6-(Hydroxymethyl)-7,8-dihydropterin <=> Dihydropteroate. 6-(Hydroxymethyl)-7,8-dihydropterin + 4-Aminobenzoate <=> Dihydropteroate + H2O (R03066, EC 2.5.1.15). Catalysed by dihydropteroate synthase: folP (U5C87_08745).
(10) From the product of step 8: 6-Hydroxymethyl-7,8-dihydropterin diphosphate <=> Dihydropteroate. 6-Hydroxymethyl-7,8-dihydropterin diphosphate + 4-Aminobenzoate <=> Diphosphate + Dihydropteroate (R03067, EC 2.5.1.15). Catalysed by dihydropteroate synthase: folP.
(11) Dihydropteroate <=> Dihydrofolate. ATP + Dihydropteroate + L-Glutamate <=> ADP + Orthophosphate + Dihydrofolate (R02237, EC 6.3.2.12, 6.3.2.17). Catalysed by dihydrofolate synthase / folylpolyglutamate synthase: U5C87_18565.
(12) Dihydrofolate <=> Tetrahydrofolate. Tetrahydrofolate + NAD+ <=> Dihydrofolate + NADH + H+ (R00936, EC 1.5.1.3). Catalysed by dihydrofolate reductase: U5C87_18420. Alternatively: Tetrahydrofolate + NADP+ <=> Dihydrofolate + NADPH + H+ (R00939, EC 1.5.1.3). Catalysed by dihydrofolate reductase: U5C87_18420.

Cobalamin biosynthesis, aerobic, uroporphyrinogen III => precorrin 2 => cobyrinate a,c-diamide (module M00925, partly present)
(1) Uroporphyrinogen III <=> Precorrin 2. Reaction R03194 (cobA, U5C87_09095), as in step 6 of module M00846.
(2) Precorrin 2 <=> Precorrin 3A. S-Adenosyl-L-methionine + Precorrin 2 <=> S-Adenosyl-L-homocysteine + Precorrin 3A + H+ (R03948, EC 2.1.1.130). Catalysed by precorrin-2 C20-methyltransferase / precorrin-3B C17-methyltransferase: U5C87_06275.
(3) Precorrin 3A <=> Precorrin 3B. Precorrin 3A + Oxygen + NADH + H+ <=> Precorrin 3B + NAD+ + H2O (R05217, EC 1.14.13.83). Catalysed by precorrin-3B synthase: U5C87_06285.
(4) Precorrin 3B <=> Precorrin 4. S-Adenosyl-L-methionine + Precorrin 3B <=> S-Adenosyl-L-homocysteine + Precorrin 4 (R05180, EC 2.1.1.131). Catalysed by precorrin-2 C20-methyltransferase / precorrin-3B C17-methyltransferase: U5C87_06275.
(5) Precorrin 4 <=> Precorrin 5. S-Adenosyl-L-methionine + Precorrin 4 <=> S-Adenosyl-L-homocysteine + Precorrin 5 (R05181, EC 2.1.1.133). Catalysed by precorrin-4/cobalt-precorrin-4 C11-methyltransferase: U5C87_06245.
(6) Precorrin 5 <=> Precorrin 6X. Precorrin 6X + Acetate + S-Adenosyl-L-homocysteine <=> Precorrin 5 + S-Adenosyl-L-methionine + H2O (R05219, EC 2.1.1.152). Catalysed by precorrin-6A synthase: cobF (U5C87_06310).
(7) Precorrin 6X <=> Precorrin 6Y. Precorrin 6Y + NADP+ <=> Precorrin 6X + NADPH + H+ (R05150, EC 1.3.1.54). Catalysed by precorrin-6A/cobalt-precorrin-6A reductase: U5C87_06185.
(8) Precorrin 6Y <=> Precorrin 8X. 2 S-Adenosyl-L-methionine + Precorrin 6Y <=> 2 S-Adenosyl-L-homocysteine + Precorrin 8X + CO2 (R05149, EC 2.1.1.132). Catalysed by precorrin-6B C5,15-methyltransferase / cobalt-precorrin-6B C5,C15-methyltransferase: cbiE (U5C87_06240).
(9) Precorrin 8X <=> Hydrogenobyrinate (R05177, EC 5.4.99.61). Catalysed by precorrin-8X/cobalt-precorrin-8 methylmutase: U5C87_06280.
(10) Hydrogenobyrinate <=> Hydrogenobyrinate a,c diamide. Hydrogenobyrinate + 2 L-Glutamine + 2 ATP + 2 H2O <=> Hydrogenobyrinate a,c diamide + 2 Orthophosphate + 2 L-Glutamate + 2 ADP (R05224, EC 6.3.5.9). Catalysed by cobyrinic acid a,c-diamide synthase: U5C87_06215.
(11) Hydrogenobyrinate a,c diamide <=> Cob(II)yrinate a,c diamide. Hydrogenobyrinate a,c diamide + Cobalt ion + ATP + H2O <=> Cob(II)yrinate a,c diamide + Orthophosphate + ADP + H+ (R05227, EC 6.6.1.2). Catalysed by cobaltochelatase CobN: cobN (U5C87_06290).

Heme biosynthesis, plants and bacteria, glutamate => heme (module M00121, partly present)
(1) L-Glutamate <=> L-Glutamyl-tRNA(Glu). tRNA(Glu) + L-Glutamate + ATP <=> L-Glutamyl-tRNA(Glu) + Diphosphate + AMP (R05578, EC 6.1.1.17). Catalysed by glutamyl-tRNA synthetase: gltX (U5C87_19365).
(2) L-Glutamyl-tRNA(Glu) <=> (S)-4-Amino-5-oxopentanoate. Reaction R04109 (hemA), as in step 1 of module M00926.
(3) (S)-4-Amino-5-oxopentanoate <=> 5-Aminolevulinate. Reaction R02272 (U5C87_01430, hemL), as in step 2 of module M00926.
(4) 5-Aminolevulinate <=> Porphobilinogen. Reaction R00036 (hemB), as in step 3 of module M00926.
(5) Porphobilinogen <=> Hydroxymethylbilane. Reaction R00084 (hemC), as in step 4 of module M00926.
(6) Hydroxymethylbilane <=> Uroporphyrinogen III. Reaction R03165 (U5C87_10075, U5C87_09095), as in step 5 of module M00926.
(7) Uroporphyrinogen III <=> Coproporphyrinogen III. Reaction R03197 (hemE), as in step 6 of module M00926.
(8) Coproporphyrinogen III <=> Protoporphyrinogen IX. Reaction R03220 or R06895. No gene is listed for this step.
(9) Protoporphyrinogen IX <=> Protoporphyrin. Protoporphyrinogen IX + 3 Oxygen <=> Protoporphyrin + 3 Hydrogen peroxide (R03222, EC 1.3.3.4). Catalysed by protoporphyrinogen/coproporphyrinogen III oxidase: hemG.
(10) Protoporphyrin <=> Heme. Protoporphyrin + Fe2+ <=> Heme + 2 H+ (R00310, EC 4.98.1.1). Catalysed by protoporphyrin/coproporphyrin ferrochelatase: U5C87_16355.

Cobalamin biosynthesis, cobyrinate a,c-diamide => cobalamin (module M00122, partly present)
(1) Cob(II)yrinate a,c diamide <=> Adenosyl cobyrinate a,c diamide. 2 ATP + 2 Cob(II)yrinate a,c diamide + [Reduced NADPH---hemoprotein reductase] <=> 2 Triphosphate + 2 Adenosyl cobyrinate a,c diamide + [Oxidized NADPH---hemoprotein reductase] (R12184, EC 2.5.1.17). Catalysed by cob(I)alamin adenosyltransferase: U5C87_19885; cob(I)alamin adenosyltransferase: cobO (U5C87_06220).
(2) Adenosyl cobyrinate a,c diamide <=> Adenosyl cobyrinate hexaamide. Adenosyl cobyrinate a,c diamide + 4 L-Glutamine + 4 ATP + 4 H2O <=> Adenosyl cobyrinate hexaamide + 4 L-Glutamate + 4 Orthophosphate + 4 ADP (R05225, EC 6.3.5.10). Catalysed by adenosylcobyric acid synthase: U5C87_06315.
(3) Adenosyl cobyrinate hexaamide <=> Adenosyl cobinamide. ATP + Adenosyl cobyrinate hexaamide + (R)-1-Aminopropan-2-ol <=> ADP + Orthophosphate + Adenosyl cobinamide (R07302, EC 6.3.1.10). Catalysed by adenosylcobinamide-phosphate synthase: U5C87_06200.
(4) Adenosyl cobinamide <=> Adenosyl cobinamide phosphate. Adenosyl cobinamide + ATP <=> Adenosyl cobinamide phosphate + ADP (R05221, EC 2.7.1.156). Catalysed by adenosylcobinamide kinase / adenosylcobinamide-phosphate guanylyltransferase: U5C87_16740. Alternatively: Adenosyl cobinamide + GTP <=> Adenosyl cobinamide phosphate + GDP (R06558, EC 2.7.1.156). Catalysed by adenosylcobinamide kinase / adenosylcobinamide-phosphate guanylyltransferase: U5C87_16740.
* Alternative to steps 3-4: Adenosyl cobyrinate hexaamide <=> Adenosyl cobinamide phosphate. Adenosyl cobyrinate hexaamide + D-1-Aminopropan-2-ol O-phosphate + ATP <=> Adenosyl cobinamide phosphate + ADP + Orthophosphate (R06529, EC 6.3.1.10). Catalysed by adenosylcobinamide-phosphate synthase: U5C87_06200.
(5) Adenosyl cobinamide phosphate <=> Adenosine-GDP-cobinamide. Adenosyl cobinamide phosphate + GTP <=> Adenosine-GDP-cobinamide + Diphosphate (R05222, EC 2.7.7.62). Catalysed by adenosylcobinamide kinase / adenosylcobinamide-phosphate guanylyltransferase: U5C87_16740.
(6) New starting compound: Dimethylbenzimidazole <=> N1-(5-Phospho-alpha-D-ribosyl)-5,6-dimethylbenzimidazole. Reaction R04148. No gene is listed for this step.
(7) N1-(5-Phospho-alpha-D-ribosyl)-5,6-dimethylbenzimidazole <=> alpha-Ribazole. N1-(5-Phospho-alpha-D-ribosyl)-5,6-dimethylbenzimidazole + H2O <=> alpha-Ribazole + Orthophosphate (R04594, EC 3.1.3.73). Catalysed by alpha-ribazole phosphatase: U5C87_21020; ribonuclease H / adenosylcobalamin/alpha-ribazole phosphatase: U5C87_17440.
(8) Adenosine-GDP-cobinamide + alpha-Ribazole <=> Cobamide coenzyme. Cobamide coenzyme + GMP <=> Adenosine-GDP-cobinamide + alpha-Ribazole (R05223, EC 2.7.8.26). Catalysed by adenosylcobinamide-GDP ribazoletransferase: U5C87_16745.

Riboflavin biosynthesis, plants and bacteria, GTP => riboflavin/FMN/FAD (module M00125, partly present)
(1) GTP <=> 2,5-Diamino-6-(5-phospho-D-ribosylamino)pyrimidin-4(3H)-one. GTP + 4 H2O <=> Formate + 2,5-Diamino-6-(5-phospho-D-ribosylamino)pyrimidin-4(3H)-one + 2 Orthophosphate (R00425, EC 3.5.4.25). Catalysed by GTP cyclohydrolase II: ribA (U5C87_00825); 3,4-dihydroxy 2-butanone 4-phosphate synthase / GTP cyclohydrolase II: ribB (U5C87_13595).
(2) 2,5-Diamino-6-(5-phospho-D-ribosylamino)pyrimidin-4(3H)-one <=> 5-Amino-6-(5'-phosphoribosylamino)uracil. 2,5-Diamino-6-(5-phospho-D-ribosylamino)pyrimidin-4(3H)-one + H2O <=> 5-Amino-6-(5'-phosphoribosylamino)uracil + Ammonia (R03459, EC 3.5.4.26). Catalysed by diaminohydroxyphosphoribosylaminopyrimidine deaminase / 5-amino-6-(5-phosphoribosylamino)uracil reductase: ribD (U5C87_13585).
(3) 5-Amino-6-(5'-phosphoribosylamino)uracil <=> 5-Amino-6-(5'-phospho-D-ribitylamino)uracil. 5-Amino-6-(5'-phospho-D-ribitylamino)uracil + NADP+ <=> 5-Amino-6-(5'-phosphoribosylamino)uracil + NADPH + H+ (R03458, EC 1.1.1.193). Catalysed by diaminohydroxyphosphoribosylaminopyrimidine deaminase / 5-amino-6-(5-phosphoribosylamino)uracil reductase: ribD.
(4) 5-Amino-6-(5'-phospho-D-ribitylamino)uracil <=> 5-Amino-6-(1-D-ribitylamino)uracil. Reaction R07280. No gene is listed for this step.
(5) New starting compound: D-Ribulose 5-phosphate <=> L-3,4-Dihydroxybutan-2-one 4-phosphate. D-Ribulose 5-phosphate <=> L-3,4-Dihydroxybutan-2-one 4-phosphate + Formate (R07281, EC 4.1.99.12). Catalysed by 3,4-dihydroxy 2-butanone 4-phosphate synthase / GTP cyclohydrolase II: ribB.
(6) 5-Amino-6-(1-D-ribitylamino)uracil + L-3,4-Dihydroxybutan-2-one 4-phosphate <=> 6,7-Dimethyl-8-(D-ribityl)lumazine. 5-Amino-6-(1-D-ribitylamino)uracil + L-3,4-Dihydroxybutan-2-one 4-phosphate <=> 6,7-Dimethyl-8-(D-ribityl)lumazine + 2 H2O + Orthophosphate (R04457, EC 2.5.1.78). Catalysed by 6,7-dimethyl-8-ribityllumazine synthase: ribH (U5C87_13600).
(7) 6,7-Dimethyl-8-(D-ribityl)lumazine <=> Riboflavin. 2 6,7-Dimethyl-8-(D-ribityl)lumazine <=> Riboflavin + 5-Amino-6-(1-D-ribitylamino)uracil (R00066, EC 2.5.1.9). Catalysed by riboflavin synthase: U5C87_13590.
(8) Riboflavin <=> FMN. ATP + Riboflavin <=> ADP + FMN (R00549, EC 2.7.1.26). Catalysed by riboflavin kinase / FMN adenylyltransferase: U5C87_18625.
(9) FMN <=> FAD. ATP + FMN <=> Diphosphate + FAD (R00161, EC 2.7.7.2). Catalysed by riboflavin kinase / FMN adenylyltransferase: U5C87_18625.

Deoxyribonucleotide biosynthesis, ADP/GDP/CDP/UDP => dATP/dGTP/dCTP/dUTP (module M00053, partly present)
(1) ADP <=> dADP. dADP + Thioredoxin disulfide + H2O <=> Thioredoxin + ADP (R02017, EC 1.17.4.1). Catalysed by ribonucleoside-diphosphate reductase alpha chain: U5C87_12555.
(2) dADP <=> dATP. ATP + dADP <=> ADP + dATP (R01137, EC 2.7.4.6). Catalysed by nucleoside-diphosphate kinase: ndk.
(3) New starting compound: GDP <=> dGDP. dGDP + Thioredoxin disulfide + H2O <=> GDP + Thioredoxin (R02019, EC 1.17.4.1). Catalysed by ribonucleoside-diphosphate reductase alpha chain: U5C87_12555.
(4) dGDP <=> dGTP. ATP + dGDP <=> ADP + dGTP (R01857, EC 2.7.4.6). Catalysed by nucleoside-diphosphate kinase: ndk.
(5) New starting compound: CDP <=> dCDP. dCDP + Thioredoxin disulfide + H2O <=> Thioredoxin + CDP (R02024, EC 1.17.4.1). Catalysed by ribonucleoside-diphosphate reductase alpha chain: U5C87_12555.
(6) dCDP <=> dCTP. ATP + dCDP <=> ADP + dCTP (R02326, EC 2.7.4.6). Catalysed by nucleoside-diphosphate kinase: ndk.
(7) New starting compound: UDP <=> dUDP. dUDP + Thioredoxin disulfide + H2O <=> Thioredoxin + UDP (R02018, EC 1.17.4.1). Catalysed by ribonucleoside-diphosphate reductase alpha chain: U5C87_12555.
(8) dUDP <=> dUTP. ATP + dUDP <=> ADP + dUTP (R02331, EC 2.7.4.6). Catalysed by nucleoside-diphosphate kinase: ndk.

Formaldehyde assimilation, serine pathway (module M00346, partly present)
(1) Glycine <=> L-Serine. Reaction R00945 (glyA), as in step 1 of module M00140.
(2) L-Serine <=> Hydroxypyruvate. L-Serine + Glyoxylate <=> Hydroxypyruvate + Glycine (R00588, EC 2.6.1.45). Catalysed by alanine-glyoxylate transaminase / serine-glyoxylate transaminase / serine-pyruvate transaminase: U5C87_21525.
(3) Hydroxypyruvate <=> D-Glycerate. Reaction R01388. No gene is listed for this step.
(4) D-Glycerate <=> 2-Phospho-D-glycerate. D-Glycerate + ATP <=> 2-Phospho-D-glycerate + ADP (R08572, EC 2.7.1.165). Catalysed by glycerate 2-kinase: U5C87_16675.
(5) 2-Phospho-D-glycerate <=> Phosphoenolpyruvate. Reaction R00658 (eno), as in step 9 of module M00001.
(6) Phosphoenolpyruvate <=> Oxaloacetate. Reaction R00345 (ppc), as in step 3 of module M00173.
(7) Oxaloacetate <=> (S)-Malate. Reaction R00342 (U5C87_10790), as in step 10 of module M00009.
(8) (S)-Malate <=> L-Malyl-CoA. Reaction R01256. No gene is listed for this step.
(9) L-Malyl-CoA <=> Glyoxylate. L-Malyl-CoA <=> Acetyl-CoA + Glyoxylate (R00473, EC 4.1.3.24). Catalysed by malyl-CoA/(S)-citramalyl-CoA lyase: U5C87_20770.
(10) Glyoxylate <=> Glycine. Reaction R00588 (U5C87_21525), as in step 2 of module M00346.

Leucine degradation, leucine => acetoacetate + acetyl-CoA (module M00036, partly present)
(1) L-Leucine <=> 4-Methyl-2-oxopentanoate. L-Leucine + 2-Oxoglutarate <=> 4-Methyl-2-oxopentanoate + L-Glutamate (R01090, EC 2.6.1.42). Catalysed by branched-chain amino acid aminotransferase: U5C87_15220, U5C87_19465.
(2) 4-Methyl-2-oxopentanoate + Enzyme N6-(lipoyl)lysine => [Dihydrolipoyllysine-residue (2-methylpropanoyl)transferase] S-(3-methylbutanoyl)dihydrolipoyllysine. 4-Methyl-2-oxopentanoate + Thiamin diphosphate <=> 3-Methyl-1-hydroxybutyl-ThPP + CO2 (R07601, EC 1.2.4.4). Catalysed by 2-oxoisovalerate dehydrogenase E1 component subunit alpha: pdhA (U5C87_07100); 2-oxoisovalerate dehydrogenase E1 component subunit beta: U5C87_07105. Then: 3-Methyl-1-hydroxybutyl-ThPP + Enzyme N6-(lipoyl)lysine <=> [Dihydrolipoyllysine-residue (2-methylpropanoyl)transferase] S-(3-methylbutanoyl)dihydrolipoyllysine + Thiamin diphosphate (R07602, EC 1.2.4.4). Catalysed by 2-oxoisovalerate dehydrogenase E1 component subunit alpha: pdhA; 2-oxoisovalerate dehydrogenase E1 component subunit beta: U5C87_07105.
(3) [Dihydrolipoyllysine-residue (2-methylpropanoyl)transferase] S-(3-methylbutanoyl)dihydrolipoyllysine <=> 3-Methylbutanoyl-CoA + Enzyme N6-(dihydrolipoyl)lysine. 3-Methylbutanoyl-CoA + Enzyme N6-(dihydrolipoyl)lysine <=> CoA + [Dihydrolipoyllysine-residue (2-methylpropanoyl)transferase] S-(3-methylbutanoyl)dihydrolipoyllysine (R04097, EC 2.3.1.168). Catalysed by 2-oxoisovalerate dehydrogenase E2 component (dihydrolipoyl transacylase): U5C87_07110.
(4) Enzyme N6-(dihydrolipoyl)lysine <=> Enzyme N6-(lipoyl)lysine. Reaction R07618 (lpdA), as in step 6 of module M00009.
(5) From the product of step 3: 3-Methylbutanoyl-CoA <=> 3-Methylcrotonyl-CoA. 3-Methylbutanoyl-CoA + FAD <=> 3-Methylcrotonyl-CoA + FADH2 (R04095, EC 1.3.8.7). Catalysed by acyl-CoA dehydrogenase: U5C87_00895, U5C87_00900, U5C87_07165.
(6) 3-Methylcrotonyl-CoA <=> 3-Methylglutaconyl-CoA. Reaction R04138. No gene is listed for this step.
(7) 3-Methylglutaconyl-CoA <=> (S)-3-Hydroxy-3-methylglutaryl-CoA. Reaction R02085. No gene is listed for this step.
(8) (S)-3-Hydroxy-3-methylglutaryl-CoA <=> Acetoacetate. (S)-3-Hydroxy-3-methylglutaryl-CoA <=> Acetyl-CoA + Acetoacetate (R01360, EC 4.1.3.4). Catalysed by hydroxymethylglutaryl-CoA lyase: U5C87_09495.

Menaquinone biosynthesis, chorismate (+ polyprenyl-PP) => menaquinol (module M00116, partly present)
(1) Chorismate <=> Isochorismate (R01717, EC 5.4.4.2). Catalysed by menaquinone-specific isochorismate synthase: U5C87_09220.
(2) Isochorismate <=> 2-Succinyl-5-enolpyruvyl-6-hydroxy-3-cyclohexene-1-carboxylate. Isochorismate + 2-Oxoglutarate <=> 2-Succinyl-5-enolpyruvyl-6-hydroxy-3-cyclohexene-1-carboxylate + CO2 (R08165, EC 2.2.1.9). Catalysed by 2-succinyl-5-enolpyruvyl-6-hydroxy-3-cyclohexene-1-carboxylate synthase: menD (U5C87_09215).
(3) 2-Succinyl-5-enolpyruvyl-6-hydroxy-3-cyclohexene-1-carboxylate <=> (1R,6R)-6-Hydroxy-2-succinylcyclohexa-2,4-diene-1-carboxylate. Reaction R08166. No gene is listed for this step.
(4) (1R,6R)-6-Hydroxy-2-succinylcyclohexa-2,4-diene-1-carboxylate <=> 2-Succinylbenzoate. 2-Succinylbenzoate + H2O <=> (1R,6R)-6-Hydroxy-2-succinylcyclohexa-2,4-diene-1-carboxylate (R04031, EC 4.2.1.113). Catalysed by o-succinylbenzoate synthase: U5C87_09200.
(5) 2-Succinylbenzoate <=> 2-Succinylbenzoyl-CoA. ATP + 2-Succinylbenzoate + CoA <=> AMP + Diphosphate + 2-Succinylbenzoyl-CoA (R04030, EC 6.2.1.26). Catalysed by o-succinylbenzoate---CoA ligase: menE (U5C87_09170).
(6) 2-Succinylbenzoyl-CoA <=> 1,4-Dihydroxy-2-naphthoyl-CoA. 2-Succinylbenzoyl-CoA <=> 1,4-Dihydroxy-2-naphthoyl-CoA + H2O (R07263, EC 4.1.3.36). Catalysed by naphthoate synthase: U5C87_09185.
(7) 1,4-Dihydroxy-2-naphthoyl-CoA <=> 1,4-Dihydroxy-2-naphthoate. Reaction R07262. No gene is listed for this step.
(8) 1,4-Dihydroxy-2-naphthoate + all-trans-Polyprenyl diphosphate <=> Demethylmenaquinol. all-trans-Polyprenyl diphosphate + 1,4-Dihydroxy-2-naphthoate <=> Demethylmenaquinol + Diphosphate + CO2 (R10757, EC 2.5.1.74). Catalysed by 1,4-dihydroxy-2-naphthoate polyprenyltransferase: U5C87_09160.
(9) Demethylmenaquinol <=> Menaquinol. Demethylmenaquinol + S-Adenosyl-L-methionine <=> Menaquinol + S-Adenosyl-L-homocysteine (R09736, EC 2.1.1.163). Catalysed by demethylmenaquinone methyltransferase / 2-methoxy-6-polyprenyl-1,4-benzoquinol methylase: U5C87_09225.

Phenylacetate degradation, phenylaxetate => acetyl-CoA/succinyl-CoA (module M00878, partly present)
(1) Phenylacetic acid <=> Phenylacetyl-CoA. ATP + Phenylacetic acid + CoA <=> AMP + Diphosphate + Phenylacetyl-CoA (R02539, EC 6.2.1.30). Catalysed by phenylacetate-CoA ligase: paaK (U5C87_06970).
(2) Phenylacetyl-CoA <=> 2-(1,2-Epoxy-1,2-dihydrophenyl)acetyl-CoA. Phenylacetyl-CoA + Oxygen + NADPH + H+ <=> 2-(1,2-Epoxy-1,2-dihydrophenyl)acetyl-CoA + H2O + NADP+ (R09838, EC 1.14.13.149). Catalysed by ring-1,2-phenylacetyl-CoA epoxidase subunit PaaA: paaA (U5C87_18455); ring-1,2-phenylacetyl-CoA epoxidase subunit PaaB: paaB (U5C87_18450); ring-1,2-phenylacetyl-CoA epoxidase subunit PaaC: paaC (U5C87_18445); ring-1,2-phenylacetyl-CoA epoxidase subunit PaaD: paaD (U5C87_18440); ring-1,2-phenylacetyl-CoA epoxidase subunit PaaE: paaE (U5C87_18435).
(3) 2-(1,2-Epoxy-1,2-dihydrophenyl)acetyl-CoA <=> 2-Oxepin-2(3H)-ylideneacetyl-CoA (R09837, EC 5.3.3.18). Catalysed by 2-(1,2-epoxy-1,2-dihydrophenyl)acetyl-CoA isomerase: U5C87_20840.
(4) 2-Oxepin-2(3H)-ylideneacetyl-CoA <=> 3-Oxo-5,6-dehydrosuberyl-CoA semialdehyde. Reaction R09836. No gene is listed for this step.
(5) 3-Oxo-5,6-dehydrosuberyl-CoA semialdehyde <=> 3-Oxo-5,6-dehydrosuberyl-CoA. Reaction R09820. No gene is listed for this step.
(6) 3-Oxo-5,6-dehydrosuberyl-CoA <=> 5-Carboxy-2-pentenoyl-CoA. 3-Oxo-5,6-dehydrosuberyl-CoA + CoA <=> 5-Carboxy-2-pentenoyl-CoA + Acetyl-CoA (R09839, EC 2.3.1.223). Catalysed by 2-(1,2-epoxy-1,2-dihydrophenyl)acetyl-CoA isomerase: U5C87_20840.
(7) 5-Carboxy-2-pentenoyl-CoA <=> (3S)-3-Hydroxyadipyl-CoA. 5-Carboxy-2-pentenoyl-CoA + H2O <=> (3S)-3-Hydroxyadipyl-CoA (R06942, EC 4.2.1.17). Catalysed by enoyl-CoA hydratase: U5C87_07170, U5C87_19705.
(8) (3S)-3-Hydroxyadipyl-CoA <=> 3-Oxoadipyl-CoA. (3S)-3-Hydroxyadipyl-CoA + NAD+ <=> 3-Oxoadipyl-CoA + NADH + H+ (R06941, EC 1.1.1.157). Catalysed by 3-hydroxybutyryl-CoA dehydrogenase: U5C87_07005, U5C87_19850.
(9) 3-Oxoadipyl-CoA <=> Succinyl-CoA. Succinyl-CoA + Acetyl-CoA <=> CoA + 3-Oxoadipyl-CoA (R00829, EC 2.3.1.16). Catalysed by acetyl-CoA acyltransferase: U5C87_15455.

Shikimate pathway, phosphoenolpyruvate + erythrose-4P => chorismate (module M00022, partly present)
(1) Phosphoenolpyruvate + D-Erythrose 4-phosphate <=> 2-Dehydro-3-deoxy-D-arabino-heptonate 7-phosphate. Phosphoenolpyruvate + D-Erythrose 4-phosphate + H2O <=> 2-Dehydro-3-deoxy-D-arabino-heptonate 7-phosphate + Orthophosphate (R01826, EC 2.5.1.54). Catalysed by 3-deoxy-7-phosphoheptulonate synthase: U5C87_16525.
(2) 2-Dehydro-3-deoxy-D-arabino-heptonate 7-phosphate <=> 3-Dehydroquinate. 2-Dehydro-3-deoxy-D-arabino-heptonate 7-phosphate <=> 3-Dehydroquinate + Orthophosphate (R03083, EC 4.2.3.4). Catalysed by 3-dehydroquinate synthase: aroB (U5C87_13385).
(3) 3-Dehydroquinate <=> 3-Dehydroshikimate. 3-Dehydroquinate <=> 3-Dehydroshikimate + H2O (R03084, EC 4.2.1.10). Catalysed by 3-dehydroquinate dehydratase II: aroQ (U5C87_13390).
(4) 3-Dehydroshikimate <=> Shikimate. Reaction R02413. No gene is listed for this step.
(5) Shikimate <=> Shikimate 3-phosphate. ATP + Shikimate <=> ADP + Shikimate 3-phosphate (R02412, EC 2.7.1.71). Catalysed by shikimate kinase: U5C87_13380.
(6) Shikimate 3-phosphate <=> 5-O-(1-Carboxyvinyl)-3-phosphoshikimate. Phosphoenolpyruvate + Shikimate 3-phosphate <=> Orthophosphate + 5-O-(1-Carboxyvinyl)-3-phosphoshikimate (R03460, EC 2.5.1.19). Catalysed by 3-phosphoshikimate 1-carboxyvinyltransferase: aroA (U5C87_20395).
(7) 5-O-(1-Carboxyvinyl)-3-phosphoshikimate <=> Chorismate. 5-O-(1-Carboxyvinyl)-3-phosphoshikimate <=> Chorismate + Orthophosphate (R01714, EC 4.2.3.5). Catalysed by chorismate synthase: aroC (U5C87_13375).

Tryptophan biosynthesis, chorismate => tryptophan (module M00023, partly present)
(1) Chorismate <=> Anthranilate. Chorismate + Ammonia <=> Anthranilate + Pyruvate + H2O (R00985, EC 4.1.3.27). Catalysed by anthranilate synthase component I: U5C87_13690. Alternatively: Chorismate + L-Glutamine <=> Anthranilate + Pyruvate + L-Glutamate (R00986, EC 4.1.3.27). Catalysed by anthranilate synthase component I: U5C87_13690.
(2) Anthranilate <=> N-(5-Phospho-D-ribosyl)anthranilate. N-(5-Phospho-D-ribosyl)anthranilate + Diphosphate <=> Anthranilate + 5-Phospho-alpha-D-ribose 1-diphosphate (R01073, EC 2.4.2.18). Catalysed by anthranilate phosphoribosyltransferase: trpD (U5C87_16595).
(3) N-(5-Phospho-D-ribosyl)anthranilate <=> 1-(2-Carboxyphenylamino)-1-deoxy-D-ribulose 5-phosphate (R03509, EC 5.3.1.24). Catalysed by phosphoribosyl isomerase A: priA.
(4) 1-(2-Carboxyphenylamino)-1-deoxy-D-ribulose 5-phosphate <=> Indoleglycerol phosphate. 1-(2-Carboxyphenylamino)-1-deoxy-D-ribulose 5-phosphate <=> Indoleglycerol phosphate + CO2 + H2O (R03508, EC 4.1.1.48). Catalysed by indole-3-glycerol phosphate synthase: trpC (U5C87_13705).
(5) Indoleglycerol phosphate <=> L-Tryptophan. L-Serine + Indoleglycerol phosphate <=> L-Tryptophan + D-Glyceraldehyde 3-phosphate + H2O (R02722, EC 4.2.1.20). Catalysed by tryptophan synthase alpha chain: trpA (U5C87_13715); tryptophan synthase beta chain: trpB (U5C87_13710).

De novo pyrimidine biosynthesis, glutamine (+ PRPP) => UMP (module M00051, partly present)
(1) L-Glutamine <=> Carbamoyl phosphate. 2 ATP + L-Glutamine + HCO3- + H2O <=> 2 ADP + Orthophosphate + L-Glutamate + Carbamoyl phosphate (R00575, EC 6.3.5.5). Catalysed by carbamoyl-phosphate synthase large subunit: carB (U5C87_13450); carbamoyl-phosphate synthase small subunit: carA (U5C87_13445).
(2) Carbamoyl phosphate <=> N-Carbamoyl-L-aspartate. Carbamoyl phosphate + L-Aspartate <=> Orthophosphate + N-Carbamoyl-L-aspartate (R01397, EC 2.1.3.2). Catalysed by aspartate carbamoyltransferase catalytic subunit: U5C87_13435.
(3) N-Carbamoyl-L-aspartate <=> (S)-Dihydroorotate. (S)-Dihydroorotate + H2O <=> N-Carbamoyl-L-aspartate (R01993, EC 3.5.2.3). Catalysed by dihydroorotase: U5C87_13440.
(4) (S)-Dihydroorotate <=> Orotate. (S)-Dihydroorotate + NAD+ <=> Orotate + H+ + NADH (R01869, EC 1.3.1.14). Catalysed by dihydroorotate dehydrogenase electron transfer subunit: U5C87_13455; dihydroorotate dehydrogenase (NAD+) catalytic subunit: U5C87_13460.
(5) Orotate + 5-Phospho-alpha-D-ribose 1-diphosphate <=> Orotidine 5'-phosphate. Orotidine 5'-phosphate + Diphosphate <=> Orotate + 5-Phospho-alpha-D-ribose 1-diphosphate (R01870, EC 2.4.2.10). Catalysed by orotate phosphoribosyltransferase: pyrE (U5C87_01255), U5C87_06350.
(6) Orotidine 5'-phosphate <=> UMP. Orotidine 5'-phosphate <=> UMP + CO2 (R00965, EC 4.1.1.23). Catalysed by orotidine-5'-phosphate decarboxylase: pyrF (U5C87_13465).

F420 biosynthesis, archaea (module M00378, partly present)
(1) 5-Amino-6-(1-D-ribitylamino)uracil <=> 5-Amino-5-(4-hydroxybenzyl)-6-(D-ribitylimino)-5,6-dihydrouracil. 5-Amino-6-(1-D-ribitylamino)uracil + L-Tyrosine + S-Adenosyl-L-methionine <=> 5-Amino-5-(4-hydroxybenzyl)-6-(D-ribitylimino)-5,6-dihydrouracil + Iminoglycine + L-Methionine + 5'-Deoxyadenosine (R12161, EC 2.5.1.147). Catalysed by FO synthase: cofG (U5C87_00695).
(2) 5-Amino-5-(4-hydroxybenzyl)-6-(D-ribitylimino)-5,6-dihydrouracil <=> 7,8-Didemethyl-8-hydroxy-5-deazariboflavin. 5-Amino-5-(4-hydroxybenzyl)-6-(D-ribitylimino)-5,6-dihydrouracil + S-Adenosyl-L-methionine <=> 7,8-Didemethyl-8-hydroxy-5-deazariboflavin + Ammonia + L-Methionine + 5'-Deoxyadenosine (R12162, EC 4.3.1.32). Catalysed by FO synthase: cofG.
(3) New starting compound: (2S)-2-Phospholactate <=> (2S)-Lactyl-2-diphospho-5'-guanosine. (2S)-2-Phospholactate + GTP <=> (2S)-Lactyl-2-diphospho-5'-guanosine + Diphosphate (R09397, EC 2.7.7.68). Catalysed by 2-phospho-L-lactate/phosphoenolpyruvate guanylyltransferase: cofC (U5C87_19300).
(4) (2S)-Lactyl-2-diphospho-5'-guanosine + 7,8-Didemethyl-8-hydroxy-5-deazariboflavin <=> Coenzyme F420-0. 7,8-Didemethyl-8-hydroxy-5-deazariboflavin + (2S)-Lactyl-2-diphospho-5'-guanosine <=> Coenzyme F420-0 + GMP (R09398, EC 2.7.8.28). Catalysed by LPPG:FO 2-phospho-L-lactate transferase: cofD (U5C87_20325).
(5) Coenzyme F420-0 <=> Coenzyme F420-1. Coenzyme F420-0 + GTP + L-Glutamate <=> Coenzyme F420-1 + GDP + Orthophosphate (R09399, EC 6.3.2.31). Catalysed by dehydro coenzyme F420 reductase / coenzyme F420-0:L-glutamate ligase / coenzyme F420-1:gamma-L-glutamate ligase: U5C87_20330.
(6) Coenzyme F420-1 <=> Coenzyme F420. Coenzyme F420-1 + GTP + L-Glutamate <=> Coenzyme F420 + GDP + Orthophosphate (R09400, EC 6.3.2.34). Catalysed by dehydro coenzyme F420 reductase / coenzyme F420-0:L-glutamate ligase / coenzyme F420-1:gamma-L-glutamate ligase: U5C87_20330.

Photorespiration (module M00532, partly present)
(1) D-Ribulose 1,5-bisphosphate <=> 2-Phosphoglycolate + 3-Phospho-D-glycerate. Reaction R03140. No gene is listed for this step.
(2) 2-Phosphoglycolate <=> Glycolate. Reaction R01334. No gene is listed for this step.
(3) Glycolate + Oxygen <=> Glyoxylate + Hydrogen peroxide (R00475, EC 1.1.3.15). Catalysed by glycolate dehydrogenase FAD-linked subunit: U5C87_21520.
(4) Hydrogen peroxide => Oxygen. 2 Hydrogen peroxide <=> Oxygen + 2 H2O (R00009, EC 1.11.1.6). Catalysed by catalase: U5C87_06530.
(5) From the product of step 3: Glyoxylate + L-Glutamate <=> 2-Oxoglutarate + Glycine. Glycine + 2-Oxoglutarate <=> Glyoxylate + L-Glutamate (R00372, EC 2.6.1.44). Catalysed by alanine-glyoxylate transaminase / serine-glyoxylate transaminase / serine-pyruvate transaminase: U5C87_21525.
* Alternative to step 5: Glyoxylate <=> Glycine. L-Alanine + Glyoxylate <=> Pyruvate + Glycine (R00369, EC 2.6.1.44). Catalysed by alanine-glyoxylate transaminase / serine-glyoxylate transaminase / serine-pyruvate transaminase: U5C87_21525.
(6) Glycine <=> L-Serine. Reaction R00945 (glyA), as in step 1 of module M00140.
(7) L-Serine + Glyoxylate <=> Hydroxypyruvate + Glycine. Reaction R00588 (U5C87_21525), as in step 2 of module M00346.
(8) Hydroxypyruvate <=> D-Glycerate. Reaction R01388 or R01392. No gene is listed for this step.
(9) D-Glycerate <=> 3-Phospho-D-glycerate. Reaction R01514. No gene is listed for this step.
(10) From the product of step 7: Glycine <=> Ammonia. Reaction R01221 (gcvP, lpdA, gcvT, gcvH), as in step 4 of module M00621.

Pyrimidine deoxyribonucleotide biosynthesis, UDP => dTTP (module M00938, partly present)
(1) UDP <=> dUDP. Reaction R02018 (U5C87_12555), as in step 7 of module M00053.
(2) dUDP <=> dUTP. Reaction R02331 (ndk), as in step 8 of module M00053.
(3) dUTP <=> dUMP. dUTP + H2O <=> dUMP + Diphosphate (R02100, EC 3.6.1.23). Catalysed by dUTP diphosphatase: dut (U5C87_16335).
(4) dUMP <=> dTMP. dUMP + 5,10-Methylenetetrahydrofolate <=> Dihydrofolate + dTMP (R02101, EC 2.1.1.45). Catalysed by thymidylate synthase: U5C87_18425.
(5) dTMP <=> dTDP. ATP + dTMP <=> ADP + dTDP (R02094, EC 2.7.4.9). Catalysed by dTMP kinase: tmk (U5C87_08585).
(6) dTDP <=> dTTP. ATP + dTDP <=> ADP + dTTP (R02093, EC 2.7.4.6). Catalysed by nucleoside-diphosphate kinase: ndk.

Trehalose biosynthesis, D-glucose-1P => trehalose (module M00565, partly present)
(1) D-Glucose 1-phosphate <=> ADP-glucose. ATP + D-Glucose 1-phosphate <=> Diphosphate + ADP-glucose (R00948, EC 2.7.7.27). Catalysed by glucose-1-phosphate adenylyltransferase: glgC (U5C87_14340).
(2) ADP-glucose <=> Amylose. Reaction R02421. No gene is listed for this step.
